One subsystem of AGORA2 Helicobacter pylori Hp P 4, a genome-scale metabolic model of Helicobacter pylori Hp P 4, version 2.01: 25 reactions and 25 genes.
Reactions are grouped by the subsystem they have in other AGORA2 strains.

- CMP + 2 proton + Plasmenylethanolamine <=> 1-Alkenyl-2-acylglycerol + CDP-ethanolamine(1-) in the cytoplasm. R07384, encoded by AYS44_RS03280 or WP_000967084.1.
- Ethanolamine => Acetaldehyde + Ammonium in the cytoplasm. Ethanolamine ammonia-lyase (EC 4.3.1.7), encoded by AYS44_RS05045 or WP_000893831.1.
- Acetyl-CoA + D-Glucosamine 1-phosphate => N-Acetyl-D-glucosamine 1-phosphate + Coenzyme A + proton in the cytoplasm. glucosamine-1-phosphate N-acetyltransferase (EC 2.3.1.157), encoded by 992075.3.873_5_4.peg.
- ATP + Ammonium + Undecaprenyl-diphospho-N-acetylmuramoyl-(N-acetylglucosamine)-L-alanyl-D-glutamyl-L-lysyl-D-alanyl-D-alanine => ADP + proton + hydrogenphosphate + Undecaprenyl-diphospho-N-acetylmuramoyl-(N-acetylglucosamine)-L-alanyl-D-glutaminyl-L-lysyl-D-alanyl-D-alanine in the cytoplasm. glutamine synthetase (uaaAgld) (EC 6.3.1.2), encoded by AYS44_RS03365.
- Glycerol 3-phosphate + fa6coa,Iso-C16:0 CoA Isohexadecanoyl-CoA <=> 1-hexadecanoyl-sn-glycerol 3-phosphate + Coenzyme A in the cytoplasm. Hexadecanoyl(palmitoyl)-glycerol-3-phosphate O-acyltransferase, encoded by WP_001874782.1 or (AYS44_RS00360 and AYS44_RS01925).
- D-Glucosamine 1-phosphate <=> D-Glucosamine 6-phosphate in the cytoplasm. phosphoglucosamine mutase (EC 5.4.2.10), encoded by 992075.3.1517_3.peg or 992075.3.271_3.peg.
- Glycerol 3-phosphate + Stearoyl-CoA (n-C18:0CoA) => 1-octadecanoyl-sn-glycerol 3-phosphate + Coenzyme A in the cytoplasm. Stearoyl-glycerol-3-phosphate O-acyltransferase, encoded by WP_001874782.1 or (AYS44_RS00360 and AYS44_RS01925).
- Glycerol 3-phosphate + Tetradecanoyl-CoA (n-C14:0CoA) <=> 1-tetradecanoyl-sn-glycerol 3-phosphate + Coenzyme A in the cytoplasm. Tetradecanoyl-CoA(myristoyl)-glycerol-3-phosphate O-acyltransferase, encoded by WP_001874782.1 or (AYS44_RS00360 and AYS44_RS01925).
- dTDP-4-dehydro-6-deoxy-alpha-D-glucose(2-) => dTDP-4-dehydro-6-deoxy-L-mannose(2-) in the cytoplasm. DTDP-4-Dehydrorhamnose 3, 5-Epimerase (EC 5.1.3.13), no gene assigned.
- proton + Nicotinamide adenine dinucleotide phosphate - reduced + UDP-N-acetyl-3-O-(1-carboxyvinyl)-D-glucosamine => Nicotinamide adenine dinucleotide phosphate + UDP-N-acetylmuramate in the cytoplasm. UDP-N-acetylenolpyruvoylglucosamine reductase (EC 1.1.1.158), encoded by WP_000894392.1 or AYS44_RS07950.
- L-alanine + ATP + UDP-N-acetylmuramate => ADP + proton + hydrogenphosphate + UDP-N-acetylmuramoyl-L-alanine in the cytoplasm. UDP-N-acetylmuramoyl-L-alanine synthetase (EC 6.3.2.8), encoded by AYS44_RS03910 or WP_000897460.1.
- ATP + D-Glutamate + UDP-N-acetylmuramoyl-L-alanine => ADP + proton + hydrogenphosphate + UDP-N-acetylmuramoyl-L-alanyl-D-glutamate in the cytoplasm. UDP-N-acetylmuramoyl-L-alanyl-D-glutamate synthetase (EC 6.3.2.9), encoded by AYS44_RS03285 or WP_000703505.1.
- ATP + L-lysine + UDP-N-acetylmuramoyl-L-alanyl-D-glutamate <=> ADP + proton + hydrogenphosphate + UDP-N-acetylmuramoyl-L-alanyl-alpha-D-glutamyl-L-lysine in the cytoplasm. UDP-N-acetylmuramoyl-L-alanyl-D-glutamate:L-lysine ligase, encoded by AYS44_RS04610 or WP_000816520.1.
- meso-2,6-Diaminoheptanedioate + ATP + UDP-N-acetylmuramoyl-L-alanyl-D-glutamate => ADP + proton + hydrogenphosphate + UDP-N-acetylmuramoyl-L-alanyl-D-gamma-glutamyl-meso-2,6-diaminopimelate in the cytoplasm. UDP-N-acetylmuramoyl-L-alanyl-D-glutamyl-meso-2,6-diaminopimelate synthetase (EC 6.3.2.13), encoded by AYS44_RS00280.
- D-Alanyl-D-alanine + ATP + UDP-N-acetylmuramoyl-L-alanyl-D-gamma-glutamyl-meso-2,6-diaminopimelate => ADP + proton + hydrogenphosphate + UDP-N-acetylmuramoyl-L-alanyl-D-glutamyl-meso-2,6-diaminopimeloyl-D-alanyl-D-alanine in the cytoplasm. UDP-N-acetylmuramoyl-L-alanyl-D-glutamyl-meso-2,6-diaminopimeloyl-D-alanyl-D-alanine synthetase (EC 6.3.2.15), no gene assigned.
- Undecaprenyl phosphate + UDP-N-acetylmuramoyl-L-alanyl-D-glutamyl-meso-2,6-diaminopimeloyl-D-alanyl-D-alanine => Undecaprenyl-diphospho-N-acetylmuramoyl-L-alanyl-D-glutamyl-meso-2,6-diaminopimeloyl-D-alanyl-D-alanine + UMP in the cytoplasm. phospho-N-acetylmuramoyl-pentapeptide-transferase (meso-2,6-diaminopimelate) (EC 2.7.8.13), encoded by AYS44_RS03280 or WP_000967084.1.
- UDP-N-acetyl-alpha-D-glucosamine(2-) + Undecaprenyl-diphospho-N-acetylmuramoyl-L-alanyl-D-glutamyl-meso-2,6-diaminopimeloyl-D-alanyl-D-alanine => proton + Undecaprenyl-diphospho-N-acetylmuramoyl-(N-acetylglucosamine)-L-ala-D-glu-meso-2,6-diaminopimeloyl-D-ala-D-ala + UDP in the cytoplasm. UDP-N-acetylglucosamine-N-acetylmuramyl-(pentapeptide)pyrophosphoryl-undecaprenol N-acetylglucosamine transferase (EC 2.4.1.227), encoded by WP_000666636.1 or AYS44_RS06705.
- ATP + Ammonium + Undecaprenyl-diphospho-N-acetylmuramoyl-(N-acetylglucosamine)-L-ala-D-glu-meso-2,6-diaminopimeloyl-D-ala-D-ala => ADP + proton + hydrogenphosphate + Undecaprenyl-diphospho-N-acetylmuramoyl-(N-acetylglucosamine)-L-alanyl-D-glutaminyl-meso-2,6-diaminopimeloyl-D-alanyl-D-alanine in the cytoplasm. glutamine synthetase (uaagmda) (EC 6.3.1.2), encoded by AYS44_RS03365.
- Peptidoglycan polymer (n-1 subunits) + proton + Undecaprenyl-diphospho-N-acetylmuramoyl-(N-acetylglucosamine)-L-ala-D-glu-meso-2,6-diaminopimeloyl-D-ala-D-ala => Peptidoglycan polymer (n subunits) + Carbon dioxide + Undecaprenyl diphosphate in the cytoplasm. Peptidoglycan subunit synthesis, encoded by AYS44_RS03800.
- Water + Undecaprenyl diphosphate => proton + hydrogenphosphate + Undecaprenyl phosphate in the cytoplasm. undecaprenyl-diphosphatase (EC 3.6.1.27), no gene assigned.
- UDP-N-acetylmuramoyl-L-alanyl-gamma-D-glutamyl-L-lysyl-D-alanyl-D-alanine + Undecaprenyl phosphate => Undecaprenyl-diphospho-N-acetylmuramoyl-L-alanyl-gamma-D-glutamyl-L-lysyl-D-alanyl-D-alanine + UMP in the cytoplasm. phospho-N-acetylmuramoyl-pentapeptide-transferase (gamma-glutamate) (EC 2.7.8.13), encoded by WP_000967084.1 or AYS44_RS03280.
- Undecaprenyl-diphospho-N-acetylmuramoyl-L-alanyl-gamma-D-glutamyl-L-lysyl-D-alanyl-D-alanine + UDP-N-acetyl-alpha-D-glucosamine(2-) => proton + Undecaprenyl-diphospho-N-acetylmuramoyl-(N-acetylglucosamine)-L-alanyl-gamma-D-glutamyl-L-lysyl-D-alanyl-D-alanine + UDP in the cytoplasm. UDP-N-acetylglucosamine-N-acetylmuramyl-(pentapeptide)pyrophosphoryl-undecaprenol N-acetylglucosamine transferase (EC 2.4.1.227), encoded by AYS44_RS06705 or WP_000666636.1.
- ATP + Ammonium + Undecaprenyl-diphospho-N-acetylmuramoyl-(N-acetylglucosamine)-L-alanyl-gamma-D-glutamyl-L-lysyl-D-alanyl-D-alanine => ADP + proton + hydrogenphosphate + Undecaprenyl-diphospho-N-acetylmuramoyl-(N-acetylglucosamine)-L-alanyl-D-isoglutaminyl-L-lysyl-D-alanyl-D-alanine in the cytoplasm. glutamine synthetase (uaaGgla) (EC 6.3.1.2), encoded by AYS44_RS03365.
- Farnesyl diphosphate + 8 Isopentenyl diphosphate => 8 Diphosphate + Undecaprenyl diphosphate in the cytoplasm. Undecaprenyl diphosphate synthase (EC 2.5.1.31), encoded by AYS44_RS07050.
- 2-Octaprenyl-6-methoxy-1,4-benzoquinone + S-Adenosyl-L-methionine => 2-Octaprenyl-3-methyl-6-methoxy-1,4-benzoquinone + S-Adenosyl-L-homocysteine + proton in the cytoplasm. URFGTT (EC 2.1.1.-), encoded by 992075.3.45_13.peg.

Subsystem: Cell wall biosynthesis